One subsystem of KBase model GCF_000177615.2, a genome-scale metabolic model of Candidatus Protofrankia datiscae: 13 reactions and 19 genes.
The model file names no subsystems; reactions are grouped by the subsystem or pathway that their identifiers have in BiGG, VMH, KEGG or MetaCyc, so a group may be only a fragment of its pathway.

reaction | equation | compartment | EC | gene rule | PMID
1-(5-phospho-D-ribosyl)-ATP:diphosphate phospho-alpha-D-ribosyl-transferase | ATP + PRPP => PPi + H+ + Phosphoribosyl-ATP | cytosol | 2.4.2.17 | FSYMDG_RS03300 | -
Phosphoribosyl-ATP pyrophosphohydrolase | H2O + Phosphoribosyl-ATP => PPi + 2 H+ + Phosphoribosyl-AMP | cytosol | 3.6.1.31 | FSYMDG_RS03295 and FSYMDG_RS13930 | -
1-(5-phospho-D-ribosyl)-AMP 1,6-hydrolase | H2O + Phosphoribosyl-AMP <=> phosphoribosylformiminoaicar-phosphate | cytosol | 3.5.4.19 | FSYMDG_RS03295 and FSYMDG_RS13930 | -
N-(5'-Phospho-D-ribosylformimino)-5-amino-1- (5''-phospho-D-ribosyl)-4-imidazolecarboxamide ketol-isomerase | H+ + phosphoribosylformiminoaicar-phosphate <=> phosphoribulosylformimino-AICAR-phosphate | cytosol | 5.3.1.16 | FSYMDG_RS13985 | -
Imidazole-glycerol-3-phosphate synthase | L-Glutamine + phosphoribulosylformimino-AICAR-phosphate => L-Glutamate + 2 H+ + D-erythro-imidazol-glycerol-phosphate + AICAR | cytosol | 2.4.2.-, 4.1.3.-, 4.3.2.10 | FSYMDG_RS13980 and FSYMDG_RS12305 | -
N-Formyl-L-glutamate amidohydrolase | H2O + N-Formyl-L-glutamate <=> L-Glutamate + Formate | cytosol | 3.5.1.68 | FSYMDG_RS21530 and FSYMDG_RS00520 | -
N-Formimino-L-glutamate formiminohydrolase | L-Glutamate + Formamide => H2O + N-Formimino-L-glutamate | cytosol | 3.5.3.8 | FSYMDG_RS19050 | -
5-Amino-2-oxopentanoate:2-oxoglutarate aminotransferase | L-Glutamate + imidazole acetol-phosphate => 2-Oxoglutarate + L-histidinol-phosphate | cytosol | 2.6.1.9 | - | -
L-Histidinol-phosphate phosphohydrolase | H2O + L-histidinol-phosphate => Phosphate + L-Histidinol | cytosol | 3.1.3.15 | FSYMDG_RS04710 | -
L-Histidinol:NAD+ oxidoreductase | NAD + L-Histidinol <=> NADH + H+ + L-Histidinal | cytosol | 1.1.1.23 | FSYMDG_RS12320 | -
L-Histidinal:NAD+ oxidoreductase | H2O + NAD + L-Histidinal => NADH + 2 H+ + L-Histidine | cytosol | 1.1.1.23 | FSYMDG_RS12320 | -
D-erythro-1-(Imidazol-4-yl)glycerol 3-phosphate hydro-lyase | D-erythro-imidazol-glycerol-phosphate => H2O + imidazole acetol-phosphate | cytosol | 4.2.1.19 | FSYMDG_RS12310 | -
Imidazole acetaldehyde:NAD+ oxidoreductase | H2O + NAD + Imidazole acetaldehyde => NADH + 2 H+ + 4-Imidazoleacetate | cytosol | 1.2.1.3 | FSYMDG_RS17195 and FSYMDG_RS04235 and FSYMDG_RS09925 and FSYMDG_RS13365 and FSYMDG_RS10160 and FSYMDG_RS09190 and FSYMDG_RS07030 | -

Subsystem: Histidine metabolism